D-Glutamine and D-glutamate metabolism in an organism or community that the file does not name
Subsystem of Tepidimicrobiaceae_MAG_05_testmultiplegenomes (TheMEMOLab/SalmonMicrobialGenomeAtlas_SMGA), a genome-scale metabolic model of an organism or community that the file does not name. It holds 3 reactions and 3 genes.
The model file names no subsystems; reactions are grouped by the subsystem or pathway that their identifiers have in BiGG, VMH, KEGG or MetaCyc, so a group may be only a fragment of its pathway.

- L-Glutamate <-> D-Glutamate in the cytosol. glutamate racemase (EC 5.1.1.3), encoded by Tepidimicrobiaceae_MAG_05__testmultiplegenomes.RAST.CDS.2051.
- ATP + D-Glutamate + UDP-N-acetylmuramoyl-L-alanine -> H+ + ADP + Phosphate + UDP-N-acetylmuramoyl-L-alanyl-D-glutamate in the cytosol. UDP N acetylmuramoyl L alanine D glutamate ligaseADP forming (EC 6.3.2.9), encoded by Tepidimicrobiaceae_MAG_05__testmultiplegenomes.RAST.CDS.1289.
- ATP + L-Alanine + UDP-N-acetylmuramate -> H+ + ADP + Phosphate + UDP-N-acetylmuramoyl-L-alanine in the cytosol. UDP N acetylmuramate L alanine ligase ADP forming (EC 6.3.2.8), encoded by Tepidimicrobiaceae_MAG_05__testmultiplegenomes.RAST.CDS.996.

Genes: Tepidimicrobiaceae_MAG_05__testmultiplegenomes.RAST.CDS.2051, Tepidimicrobiaceae_MAG_05__testmultiplegenomes.RAST.CDS.1289, Tepidimicrobiaceae_MAG_05__testmultiplegenomes.RAST.CDS.996